Fatty acid synthesis in an organism or community that the file does not name
Subsystem of SRR9222180.asm1 (Gibbons-Lab/2021_microbiome_course_data), a genome-scale metabolic model of an organism or community that the file does not name. It holds 4 reactions and 7 genes.
The model file names no subsystems; reactions are grouped by the subsystem or pathway that their identifiers have in BiGG, VMH, KEGG or MetaCyc, so a group may be only a fragment of its pathway.

- Dodecanoyl-ACP (n-C12:0ACP) + 2 H+ + Malonyl-[acyl-carrier protein] + NADPH → Acyl carrier protein + CO2 + H2O + NADP+ + Cis-tetradec-7-enoyl-[acyl-carrier protein] (n-C14:1) in the cytosol. Fatty acid biosynthesis (n-C14:1), encoded by (k141_403_86 and k141_864_82 and k141_864_85 and k141_929_49) or (k141_403_86 and k141_864_82 and k141_864_84 and k141_864_85 and k141_929_49).
- Acetyl-CoA + 23 H+ + 8 Malonyl CoA + 16 NADPH → 8 CO2 + 9 CoA + 7 H2O + 16 NADP+ + Octadecanoate (n-C18:0) in the cytosol. B-ketoacyl synthetase (octadecanoate) (EC 2.3.1.41), encoded by (k141_479_10 and k141_864_82 and k141_864_84 and k141_864_85 and k141_864_86) or (k141_864_82 and k141_864_84 and k141_864_85 and k141_864_86 and k141_929_49).
- Acetyl-CoA + 22 H+ + 8 Malonyl CoA + 15 NADPH → 8 CO2 + 9 CoA + 7 H2O + 15 NADP+ + Octadecenoate (n-C18:1) in the cytosol. B-ketoacyl synthetase (n-C18:1), encoded by (k141_479_10 and k141_864_82 and k141_864_84 and k141_864_85 and k141_864_86) or (k141_864_82 and k141_864_84 and k141_864_85 and k141_864_86 and k141_929_49).
- Acetyl-CoA + 19 H+ + 7 Malonyl CoA + 13 NADPH → 7 CO2 + 8 CoA + 6 H2O + Hexadecenoate (n-C16:1) + 13 NADP+ in the cytosol. B-ketoacyl synthetase (n-C16:1), encoded by (k141_479_10 and k141_864_82 and k141_864_84 and k141_864_85 and k141_864_86) or (k141_864_82 and k141_864_84 and k141_864_85 and k141_864_86 and k141_929_49).